A KEGG organism pathway
Organism: Diachasma alloeum (Eukaryotes > Animals > Insects > Hymenoptera)
Projected from a reference pathway through KEGG orthologs, so not all of it need apply to this organism.

[Reactions]
- Sulfate => Adenylyl sulfate. ATP + Sulfate <=> Diphosphate + Adenylyl sulfate (R00529, EC 2.7.7.4). Catalysed by 3'-phosphoadenosine 5'-phosphosulfate synthase: Papss (107048156).
- Adenylyl sulfate => 3'-Phosphoadenylyl sulfate. ATP + Adenylyl sulfate <=> ADP + 3'-Phosphoadenylyl sulfate (R00509, EC 2.7.1.25). Catalysed by 3'-phosphoadenosine 5'-phosphosulfate synthase: Papss.

Name of this pathway: Sulfur cycle - Diachasma alloeum
KEGG pathway dam01320
Class: Pathway map
